Heme synthesis in Escherichia coli O5 K4 L H4 str ATCC 23502
Subsystem of AGORA2 Escherichia coli O5 K4 L H4 str ATCC 23502, a genome-scale metabolic model of Escherichia coli O5 K4 L H4 str ATCC 23502, version 2.01. It holds 9 reactions and 8 genes.

1. Ferrochelatase, Cytosol
   Fe2+ + Protoporphyrin -> 2 H+ + Protoheme  (cytosol)
   Genes: ECK4_RS14295

2. Heme O synthase, EC 2.5.1.-
   Farnesyl diphosphate + H2O + Protoheme -> Heme O + Diphosphate  (cytosol)
   Genes: ECK4_RS18620

3. glutamate-1-semialdehyde aminotransferase, EC 5.4.3.8
   L-Glutamate 1-semialdehyde <-> 5-Amino-4-oxopentanoate  (cytosol)
   Genes: ECK4_RS12320

4. Porphobilinogen Synthase, EC 4.2.1.24
   2 5-Amino-4-oxopentanoate -> 2 H2O + H+ + Porphobilinogen  (cytosol)
   Genes: ECK4_RS18325

5. Hydroxymethylbilane Synthase, EC 2.5.1.61, 4.3.1.8
   H2O + 4 Porphobilinogen -> Hydroxymethylbilane + 4 Ammonium  (cytosol)
   Genes: ECK4_RS16570

6. Uroporphyrinogen-Iii Synthase, EC 4.2.1.75
   Hydroxymethylbilane -> H2O + Uroporphyrinogen III  (cytosol)
   Genes: ECK4_RS16565

7. Uroporphyrinogen Decarboxylase (Uroporphyrinogen Iii), EC 4.1.1.37
   4 H+ + Uroporphyrinogen III -> 4 CO2 + Coproporphyrinogen III  (cytosol)
   Genes: ECK4_RS05620

8. Coproporphyrinogen Oxidase (O2 Required), EC 1.3.3.3
   Coproporphyrinogen III + 2 H+ + O2 -> 2 CO2 + 2 H2O + Protoporphyrinogen IX  (cytosol)
   Genes: ECK4_RS18090

9. uroporphyrinogen decarboxylase (uroporphyrinogen I), EC 4.1.1.37
   UroporphyrinogenI + 4 H+ -> 4 CO2 + Coproporphyrinogen I  (cytosol)
   Genes: ECK4_RS05620

Genes: ECK4_RS18090, ECK4_RS14295, ECK4_RS12320, ECK4_RS18620, ECK4_RS16570, ECK4_RS18325, ECK4_RS16565, ECK4_RS05620